alpha-Linolenic acid metabolism in Escherichia coli O104:H4 (strain 2011C-3493)
Subsystem of Path2Models BMID000000142093, a genome-scale metabolic model of Escherichia coli O104:H4 (strain 2011C-3493). It holds 5 reactions and 2 genes.
The model assigns no subsystems; reactions are grouped by the KEGG pathway of their KEGG reaction, so a group may be only a fragment of its pathway. Arrows are two-way because the pipeline did not curate directions.

- CoA + OPC4-3-ketoacyl-CoA ⇌ acetyl-CoA(4-) + jasmonoyl-CoA in the intracellular. R07899 (EC 2.3.1.16), encoded by O3K_07785.
- CoA + OPC6-3-ketoacyl-CoA ⇌ acetyl-CoA(4-) + OPC4-CoA in the intracellular. R07895 (EC 2.3.1.16), encoded by O3K_07785.
- CoA + OPC8-3-ketoacyl-CoA ⇌ acetyl-CoA(4-) + OPC6-CoA in the intracellular. R07891 (EC 2.3.1.16), encoded by O3K_07785.
- alpha-linolenate + 1-acylglycerophosphocholine ⇌ a 1,2-diacyl-sn-glycero-3-phosphocholine + H2O in the intracellular. R07859 (EC 3.1.1.4), encoded by O3K_24750.
- 2-acylglycerophosphocholine + alpha-linolenate ⇌ a 1,2-diacyl-sn-glycero-3-phosphocholine + H2O in the intracellular. R07860 (EC 3.1.1.32), encoded by O3K_24750.